Cardiolipin Biosynthesis CL(15:0/18:3(9Z,12Z,15Z)/22:0/22:0) (SMP0098165, PW099188)

Organism: Drosophila melanogaster
Category: Metabolite Pathway / Metabolic

Steps
1. NADH + Dihydroxyacetone phosphate + Hydrogen Ion => NAD + Glycerol 3-phosphate; catalyst: Glycerol-3-phosphate dehydrogenase [NAD(+)], cytoplasmic (Gpdh)
2. Pentadecanoyl-CoA + Glycerol 3-phosphate => Coenzyme A + LPA(15:0/0:0); catalyst: BcDNA.GH07066 (mino)
3. alpha-Linolenoyl-CoA + LPA(15:0/0:0) => Coenzyme A + PA(15:0/18:3(9Z,12Z,15Z)); catalyst: 1-acyl-sn-glycerol-3-phosphate acyltransferase (Agpat1)
4. Transport: PA(15:0/18:3(9Z,12Z,15Z)) [Mitochondrial Outer Membrane] => PA(15:0/18:3(9Z,12Z,15Z)) [Mitochondrial Inner Membrane]
5. Cytidine triphosphate + PA(15:0/18:3(9Z,12Z,15Z)) => CDP-DG(15:0/18:3(9Z,12Z,15Z)) + Pyrophosphate; catalyst: Phosphatidate cytidylyltransferase (CdsA-RA); EC 2.7.7.41
6. CDP-DG(15:0/18:3(9Z,12Z,15Z)) + Glycerol 3-phosphate => Cytidine monophosphate + PGP(15:0/18:3(9Z,12Z,15Z)); catalyst: CDP-diacylglycerol--glycerol-3-phosphate 3-phosphatidyltransferase (PL D); EC 2.7.8.5
7. Water + PGP(15:0/18:3(9Z,12Z,15Z)) => PG(15:0/18:3(9Z,12Z,15Z)) + Phosphate; catalyst: Phosphatidylglycerophosphatase and protein-tyrosine phosphatase 1 (PTPMT1)
8. PG(15:0/18:3(9Z,12Z,15Z)) + CDP-DG(22:0/22:0) => Cytidine monophosphate + CL(15:0/18:3(9Z,12Z,15Z)/22:0/22:0); catalyst: Probable cardiolipin synthase (CMP-forming) (CLS)

Linked pathways
Glycolysis via Dihydroxyacetone phosphate

Proteins
Phosphatidate cytidylyltransferase (CdsA-RA, B6IDT4); BcDNA.GH07066 (mino, Q9Y137); 1-acyl-sn-glycerol-3-phosphate acyltransferase (Agpat1, Q9VYJ4); Glycerol-3-phosphate dehydrogenase [NAD(+)], cytoplasmic (Gpdh, Q9VML0); CDP-diacylglycerol--glycerol-3-phosphate 3-phosphatidyltransferase (PL D, Q9VE36); Phosphatidylglycerophosphatase and protein-tyrosine phosphatase 1 (PTPMT1, Q9VCI6); Probable cardiolipin synthase (CMP-forming) (CLS, Q9VBN4)

Metabolites
CDP-DG(15:0/18:3(9Z,12Z,15Z)); CDP-DG(22:0/22:0); CL(15:0/18:3(9Z,12Z,15Z)/22:0/22:0); Coenzyme A; Cytidine monophosphate; Cytidine triphosphate; Dihydroxyacetone phosphate; Glycerol 3-phosphate; Hydrogen Ion; LPA(15:0/0:0); NAD; NADH; PA(15:0/18:3(9Z,12Z,15Z)); PG(15:0/18:3(9Z,12Z,15Z)); PGP(15:0/18:3(9Z,12Z,15Z)); Pentadecanoyl-CoA; Phosphate; Pyrophosphate; Water; alpha-Linolenoyl-CoA

Summary
Cardiolipin (CL) is an important component of the inner mitochondrial membrane where it constitutes about 20% of the total lipid composition. It is essential for the optimal function of numerous enzymes that are involved in mitochondrial energy metabolism (Wikipedia). Cardiolipin biosynthesis occurs mainly in the mitochondria, but there also exists an alternative synthesis route for CDP-diacylglycerol that takes place in the endoplasmic reticulum. This second route may supplement this pathway. All membrane-localized enzymes are coloured dark green in the image. First, dihydroxyacetone phosphate (or glycerone phosphate) from glycolysis is used by the cytosolic enzyme glycerol-3-phosphate dehydrogenase [NAD(+)] to synthesize sn-glycerol 3-phosphate. Second, the mitochondrial outer membrane enzyme glycerol-3-phosphate acyltransferase esterifies an acyl-group to the sn-1 position of sn-glycerol 3-phosphate to form 1-acyl-sn-glycerol 3-phosphate (lysophosphatidic acid or LPA). Third, the enzyme 1-acyl-sn-glycerol-3-phosphate acyltransferase converts LPA into phosphatidic acid (PA or 1,2-diacyl-sn-glycerol 3-phosphate) by esterifying an acyl-group to the sn-2 position of the glycerol backbone. PA is then transferred to the inner mitochondrial membrane to continue cardiolipin synthesis. Fourth, magnesium-dependent phosphatidate cytidylyltransferase catalyzes the conversion of PA into CDP-diacylglycerol. Fifth, CDP-diacylglycerol--glycerol-3-phosphate 3-phosphatidyltransferase synthesizes phosphatidylglycerophosphate (PGP). Sixth, phosphatidylglycerophosphatase and protein-tyrosine phosphatase dephosphorylates PGP to form phosphatidylglycerol (PG). Last, cardiolipin synthase catalyzes the synthesis of cardiolipin by transferring a phosphatidyl group from a second CDP-diacylglycerol to PG. It requires a divalent metal cation cofactor.

References
PMID 21676256, PMID 22409430, PMID 21985965, PMID 10731132, PMID 12537568, PMID 12537572